AB141P03 (joshamilton/Hamilton_acI_2017): genome-scale metabolic model of an organism or community that the file does not name
File AB141P03.xml in the GitHub repository joshamilton/Hamilton_acI_2017.

The model has 293 reactions, 434 metabolites and 159 genes. Metabolites by compartment: cytosol 434.
The model file names no subsystems; reactions are grouped by the subsystem or pathway that their identifiers have in BiGG, VMH, KEGG or MetaCyc, so a group may be only a fragment of its pathway.

Subsystems (reactions, genes):
- Reactions with no subsystem: 92, 35
- Pyrimidine metabolism: 16, 12
- Purine metabolism: 15, 6
- Cysteine and methionine metabolism: 12, 11
- Glycolysis / Gluconeogenesis: 11, 15
- Glycine, serine and threonine metabolism: 9, 10
- Folate biosynthesis: 9, 5
- Citrate cycle (TCA cycle): 8, 8
- Phenylalanine, tyrosine and tryptophan biosynthesis: 8, 6
- Terpenoid backbone biosynthesis: 7, 3
- Histidine metabolism: 6, 7
- Arginine and proline metabolism: 6, 5
- Fatty acid elongation: 6, 1
- Amino sugar and nucleotide sugar metabolism: 5, 4
- Ubiquinone and other terpenoid-quinone biosynthesis: 5, 5
- Pantothenate and CoA biosynthesis: 5, 3
- One carbon pool by folate: 5, 3
- Pyruvate metabolism: 5, 6
- Pentose phosphate pathway: 5, 5
- Vitamin B6 metabolism: 5, 5
- Alanine, aspartate and glutamate metabolism: 4, 4
- Glycerophospholipid metabolism: 4, 2
- Nicotinate and nicotinamide metabolism: 4, 3
- Streptomycin biosynthesis: 3, 4
- Carotenoid biosynthesis: 3, 1
- Propanoate metabolism: 3, 1
- Thiamine metabolism: 2, 2
- Inositol phosphate metabolism: 2, 1
- Glycerolipid metabolism: 2, 3
- Porphyrin and chlorophyll metabolism: 2, 3
- Fructose and mannose metabolism: 2, 3
- Valine, leucine and isoleucine biosynthesis: 2, 2
- long-chain fatty acid activation: 2, 3
- Lysine degradation: 1, 1
- Methane metabolism: 1, 1
- Lipopolysaccharide biosynthesis: 1, 1
- superpathway of chorismate metabolism: 1, 1
- Peptidoglycan biosynthesis: 1, 1
- beta-Alanine metabolism: 1, 1
- Butanoate metabolism: 1, 3
- ophiobolin F biosynthesis: 1, 1
- Glutathione metabolism: 1, 1
- sedoheptulose bisphosphate bypass: 1, 1
- Galactose metabolism: 1, 1
- Valine, leucine and isoleucine degradation: 1, 1
- superpathway of histidine, purine, and pyrimidine biosynthesis: 1, 1
- Fatty acid biosynthesis: 1, 3
- Lysine biosynthesis: 1, 1
- aerobic respiration I (cytochrome c): 1, 2
- Carbon fixation pathways in prokaryotes: 1, 2
- D-Alanine metabolism: 1, 1